One subsystem of AGORA 1.03 Alistipes indistinctus YIT 12060, a genome-scale metabolic model of Alistipes indistinctus YIT 12060: 4 reactions and 3 genes.

1. Dimethylallyltranstransferase, EC 2.5.1.1
   Dimethylallyl diphosphate + Isopentenyl diphosphate => Geranyl diphosphate + Diphosphate  (cytosol)
   Genes: unknown gene and (g.27472.CDS.1296 or g.27472.CDS.1878) and g.27472.CDS.1878 and (g.27472.CDS.1296 or g.27472.CDS.1878)

2. Geranyltranstransferase, EC 2.5.1.10
   Geranyl diphosphate + Isopentenyl diphosphate => Farnesyl diphosphate + Diphosphate  (cytosol)
   Genes: ((g.27472.CDS.1878 or g.27472.CDS.1296) and unknown gene and (g.27472.CDS.1296 or g.27472.CDS.1878) and g.27472.CDS.1878) or (g.27472.CDS.1878 or g.27472.CDS.1296)

3. Farnesyltranstransferase, EC 2.5.1.29
   Farnesyl diphosphate + Isopentenyl diphosphate => 2-trans,6-trans,10-trans-geranylgeranyl diphosphate(3-) + Diphosphate  (cytosol)
   Genes: g.27472.CDS.1878

4. Farnesyltranstransferase (Trans, Trans, Cis-Geranylgeranyl Diphosphate-Generating), EC 2.5.1.-
   Farnesyl diphosphate + Isopentenyl diphosphate => Diphosphate + trans,trans,cis-Geranylgeranyl diphosphate  (cytosol)
   Genes: g.27472.CDS.1515

Genes: g.27472.CDS.1296, g.27472.CDS.1878, g.27472.CDS.1515

Subsystem: Cholesterol metabolism